One subsystem of 726.440 (emmamglass/PATHGENN), a genome-scale metabolic model of Haemophilus haemolyticus: 19 reactions and 1 gene.
The model file names no subsystems; reactions are grouped by the subsystem or pathway that their identifiers have in BiGG, VMH, KEGG or MetaCyc, so a group may be only a fragment of its pathway.
Identifiers like calo:Cal7507_4477 are KEGG genes, often of other species, which seem to stand in for this genome's matching genes.

reaction | equation | compartment | EC | gene rule | PMID
glutathione-S-transferase | 2,3-Epoxyaflatoxin B1 + GSH <=> Aflatoxin B1exo-8,9-epoxide-GSH | cytosol | 2.5.1.18 | calo:Cal7507_4477 | -
1,1-Dichloroethylene-Epoxide:Glutathione S-(Chloroepoxyethyl)Transferase [2-(S-Glutathionyl)Acetyl-Chloride-Forming] | 2,2-Dichlorooxirane + GSH <=> 2-(S-Glutathionyl)acetyl chloride + H+ + Cl- | cytosol | 2.5.1.18 | calo:Cal7507_4477 | -
Trichloroethene:Glutathione S-(1,2-Dichlorovinyl)Transferase | TCE + GSH <=> DCVG + H+ + Cl- | cytosol | 2.5.1.18 | calo:Cal7507_4477 | -
2-(S-Glutathionyl)Acetyl-Chloride:Glutathione 2-(S-Glutathionyl)Acetyltransferase | GSH + 2-(S-Glutathionyl)acetyl chloride <=> 2-(S-Glutathionyl)acetyl glutathione + H+ + Cl- | cytosol | 2.5.1.18 | calo:Cal7507_4477 | -
Chloroacetyl-Chloride:Glutathione S-Chloroacetyltransferase | Chloroacetyl chloride + GSH <=> S-(2-Chloroacetyl)glutathione + H+ + Cl- | cytosol | 2.5.1.18 | calo:Cal7507_4477 | -
1-Nitro-5-Hydroxy-6-Glutathionyl-5,6-Dihydronaphthalene Glutathione-Lyase (Epoxide-Forming) | 1-Nitronaphthalene-5,6-oxide + GSH <=> 1-Nitro-5-hydroxy-6-glutathionyl-5,6-dihydronaphthalene | cytosol | 2.5.1.18 | calo:Cal7507_4477 | -
1-Nitro-7-Hydroxy-8-Glutathionyl-7,8-Dihydronaphthalene Glutathione-Lyase (Epoxide-Forming) | 1-Nitronaphthalene-7,8-oxide + GSH <=> 1-Nitro-7-hydroxy-8-glutathionyl-7,8-dihydronaphthalene | cytosol | 2.5.1.18 | calo:Cal7507_4477 | -
2,3-Dihydro-2-S-Glutathionyl-3-Hydroxy Bromobenzene Glutathione-Lyase (Epoxide-Forming) | Bromobenzene-2,3-oxide + GSH <=> 2,3-Dihydro-2-S-glutathionyl-3-hydroxy bromobenzene | cytosol | 2.5.1.18 | calo:Cal7507_4477 | -
7,8-dihydro-7-hydroxy-8-S-glutathionyl-benzo[a]pyrene hydrolase | Benzo[a]pyrene-cis-7,8-dihydrodiol + GSH <=> 7,8-Dihydro-7-hydroxy-8-S-glutathionyl-benzo[a]pyrene + H2O | cytosol | 2.5.1.18 | calo:Cal7507_4477 | -
(1S)-Hydroxy-(2S)-Glutathionyl-1,2-Dihydronaphthalene Glutathione-Lyase (Epoxide-Forming) | (1S,2R)-Naphthalene epoxide + GSH <=> (1S)-Hydroxy-(2S)-glutathionyl-1,2-dihydronaphthalene | cytosol | 2.5.1.18 | calo:Cal7507_4477 | -
S-(2,2-Dichloro-1-Hydroxy)Ethyl-Glutathione 2,2-Dichloroacetaldehyde-Lyase (Glutathione-Forming) | 2,2-Dichloroacetaldehyde + GSH <=> S-(2,2-Dichloro-1-hydroxy)ethyl glutathione | cytosol | 2.5.1.18 | calo:Cal7507_4477 | -
4,5-Dihydro-4-Hydroxy-5-S-Glutathionyl-Benzo[A]Pyrene Glutathione-Lyase (Epoxide-Forming) | Benzo[a]pyrene-4,5-oxide + GSH <=> 4,5-Dihydro-4-hydroxy-5-S-glutathionyl-benzo[a]pyrene | cytosol | 2.5.1.18 | calo:Cal7507_4477 | -
2-Bromoacetaldehyde:Glutathione S-(Formylmethyl)Transferase | 2-Bromoacetaldehyde + GSH <=> HBr + S-(Formylmethyl)glutathione + H+ | cytosol | 2.5.1.18 | calo:Cal7507_4477 | -
1,2-Dibromoethane:Glutathione Ethylenetransferase | 1,2-Dibromoethane + GSH <=> Glutathione episulfonium ion + H+ + 2 HBr | cytosol | 2.5.1.18 | calo:Cal7507_4477 | -
(1R)-Glutathionyl-(2R)-Hydroxy-1,2-Dihydronaphthalene Glutathione-Lyase (Epoxide-Forming) | GSH + (1S,2R)-Naphthalene epoxide <=> (1R)-Glutathionyl-(2R)-hydroxy-1,2-dihydronaphthalene | cytosol | 2.5.1.18 | calo:Cal7507_4477 | -
3,4-Dihydro-3-Hydroxy-4-S-Glutathionyl Bromobenzene Glutathione-Lyase (Epoxide-Forming) | Bromobenzene-3,4-oxide + GSH <=> 3,4-Dihydro-3-hydroxy-4-S-glutathionyl bromobenzene | cytosol | 2.5.1.18 | calo:Cal7507_4477 | -
1-Nitro-5-Glutathionyl-6-Hydroxy-5,6-Dihydronaphthalene Glutathione-Lyase (Epoxide-Forming) | GSH + 1-Nitronaphthalene-5,6-oxide <=> 1-Nitro-5-glutathionyl-6-hydroxy-5,6-dihydronaphthalene | cytosol | 2.5.1.18 | calo:Cal7507_4477 | -
(1R)-Hydroxy-(2R)-Glutathionyl-1,2-Dihydronaphthalene Glutathione-Lyase (Epoxide-Forming) | (1R,2S)-Naphthalene epoxide + GSH <=> (1R)-Hydroxy-(2R)-glutathionyl-1,2-dihydronaphthalene | cytosol | 2.5.1.18 | calo:Cal7507_4477 | -
1-Nitro-7-Glutathionyl-8-Hydroxy-7,8-Dihydronaphthalene Glutathione-Lyase (Epoxide-Forming) | GSH + 1-Nitronaphthalene-7,8-oxide <=> 1-Nitro-7-glutathionyl-8-hydroxy-7,8-dihydronaphthalene | cytosol | 2.5.1.18 | calo:Cal7507_4477 | -

Subsystem: Metabolism of xenobiotics by cytochrome P450